One subsystem of EMBL GEMs Atopobium parvulum DSM 20469, a genome-scale metabolic model of Atopobium parvulum DSM 20469: 9 reactions and 7 genes.
The model file names no subsystems; reactions are grouped by the subsystem or pathway that their identifiers have in BiGG, VMH, KEGG or MetaCyc, so a group may be only a fragment of its pathway.

- Acetate + ATP <-> Acetyl phosphate + ADP in the cytosol. Acetate kinase (EC 2.7.2.15), encoded by APAR_RS03320 [WP_012808731_1].
- Acetyl-CoA + Phosphate <-> Acetyl phosphate + Coenzyme A in the cytosol. Phosphotransacetylase (EC 2.3.1.8), encoded by pta [WP_012808733_1].
- Ethanol + Nicotinamide adenine dinucleotide <-> Acetaldehyde + H+ + Nicotinamide adenine dinucleotide - reduced in the cytosol. Alcohol dehydrogenase (ethanol) (EC 1.1.1.71), encoded by adhE [WP_012808716_1].
- Acetaldehyde + Coenzyme A + Nicotinamide adenine dinucleotide <-> Acetyl-CoA + H+ + Nicotinamide adenine dinucleotide - reduced in the cytosol. Acetaldehyde dehydrogenase (acetylating) (EC 1.2.1.10), encoded by adhE [WP_012808716_1].
- Acetate + Succinyl-CoA <-> Acetyl-CoA + Succinate in the cytosol. Succinyl-CoA:acetate CoA transferase (EC 2.8.3.18), no gene assigned.
- Reduced glutathione + D-Lactaldehyde + Nicotinamide adenine dinucleotide <-> H+ + (R)-S-Lactoylglutathione + Nicotinamide adenine dinucleotide - reduced in the cytosol. D-Lactaldehyde NAD+ oxidoreductase (glutathione-formylating), no gene assigned.
- D-Lactate + Nicotinamide adenine dinucleotide <-> H+ + Nicotinamide adenine dinucleotide - reduced + Pyruvate in the cytosol. D-lactate dehydrogenase (EC 1.1.1.28), encoded by APAR_RS05330 [WP_012809124_1].
- Coenzyme A + Pyruvate -> Acetyl-CoA + Formate in the cytosol. Pyruvate formate lyase (EC 2.3.1.54), encoded by grcA3 [WP_012808741_1] or pflB [WP_012808742_1] or (WP_012808740.1 and grcA3 [WP_012808741_1]) or (WP_012808740.1 and pflB [WP_012808742_1]).
- H+ [cytosol] + 2 Sodium [cytosol] + Oxaloacetate [cytosol] -> CO2 [cytosol] + Pyruvate [cytosol] + 2 Sodium [periplasm]. Oxaloacetate decarboxylase sodium pump, no gene assigned.

Genes: adhE, APAR_RS03320, APAR_RS05330, grcA3, pflB, WP_012808740.1, pta

Subsystem: Pyruvate metabolism